Thiamine metabolism in Turicibacter sanguinis
Subsystem of 154288.0 (lanl/friendlyNets), a genome-scale metabolic model of Turicibacter sanguinis. It holds 7 reactions and 6 genes.
The model file names no subsystems; reactions are grouped by the subsystem or pathway that their identifiers have in BiGG, VMH, KEGG or MetaCyc, so a group may be only a fragment of its pathway.

- Toxopyrimidine + ATP -> 4-Amino-5-phosphomethyl-2-methylpyrimidine + ADP + H+ in the cytosol. ATP:4-amino-5-hydroxymethyl-2-methylpyrimidine 5-phosphotransferase (EC 2.7.1.49), encoded by QJS18128.1.
- ATP + H+ + 4-Amino-5-phosphomethyl-2-methylpyrimidine -> ADP + 4-Amino-2-methyl-5-diphosphomethylpyrimidine in the cytosol. ATP:4-amino-2-methyl-5-phosphomethylpyrimidine phosphotransferase (EC 2.7.4.7), encoded by QJS18128.1.
- 4-Methyl-5--2-phosphoethyl-thiazole + 4-Amino-2-methyl-5-diphosphomethylpyrimidine -> Thiamine phosphate + PPi in the cytosol. 2-methyl-4-amino-5-hydroxymethylpyrimidine-diphosphate:4-methyl-5-(2-phosphoethyl)-thiazole 2-methyl-4-aminopyridine-5-methenyltransferase (EC 2.5.1.3), encoded by QJS18129.1.
- 2-(2-Carboxy-4-methylthiazol-5-yl)ethyl phosphate + 2 H+ + 4-Amino-2-methyl-5-diphosphomethylpyrimidine -> CO2 + PPi + Thiamine phosphate in the cytosol. thiamine-phosphate diphosphorylase (EC 2.5.1.3), encoded by QJS18129.1.
- Thiamin + ATP -> TPP + AMP + H+ in the cytosol. ATP:thiamine diphosphotransferase (EC 2.7.6.2), encoded by QJS20364.1.
- Pyruvate + H+ + Glyceraldehyde3-phosphate -> 1-deoxy-D-xylulose5-phosphate + CO2 in the cytosol. 1-Deoxy-D-xylulose-5-phosphate pyruvate-lyase (carboxylating) (EC 2.2.1.7), encoded by QJS18431.1 or QJS19894.1.
- 4-Methyl-5--2-hydroxyethyl-thiazole + ATP -> ADP + H+ + 4-Methyl-5--2-phosphoethyl-thiazole in the cytosol. ATP:4-methyl-5-(2-hydroxyethyl)-thiazole 2-phosphotransferase (EC 2.7.1.50), encoded by QJS18130.1.

Genes: QJS18129.1, QJS18128.1, QJS20364.1, QJS18431.1, QJS19894.1, QJS18130.1